# Metabolic pathways - Dasypus novemcinctus (nine-banded armadillo) (part 14 of 14)
KEGG pathway dnm01100
Organism: Dasypus novemcinctus (nine-banded armadillo) (Eukaryotes > Animals > Mammals > other Eutheria)
Derived from the reference map by orthology, which does not show that the pathway is active here.

[Further reactions]
9-cis-Retinol <=> 9-cis-Retinal. 9-cis-Retinol + NAD+ <=> 9-cis-Retinal + NADH + H+ (R08382, EC 1.1.1.315). Catalysed by 11-cis-retinol dehydrogenase / 3alpha-hydroxysteroid dehydrogenase: RDH5.
9-cis-Retinal <=> 9-cis-Retinoic acid. 9-cis-Retinal + Oxygen + H2O <=> 9-cis-Retinoic acid + Hydrogen peroxide (R08384, EC 1.2.3.1). Catalysed by aldehyde oxidase: 101442318, 101443649, 101444097.
9-cis-Retinal <=> 9-cis-Retinoic acid. 9-cis-Retinal + NAD+ + H2O <=> 9-cis-Retinoic acid + NADH + H+ (R08385, EC 1.2.1.36). Catalysed by retinal dehydrogenase: ALDH1A1, ALDH1A3, ALDH1A2.
9-cis-Retinol <=> 9-cis-Retinal. 9-cis-Retinol + NADP+ <=> 9-cis-Retinal + NADPH + H+ (R08383, EC 1.1.1.-). Catalysed by dehydrogenase/reductase SDR family member 4: 101445042; retinol dehydrogenase 11: RDH11; retinol dehydrogenase 12: RDH12.
5alpha-Pregnane-3,20-dione <=> Allopregnanolone. 5alpha-Pregnane-3,20-dione + NADPH + H+ <=> Allopregnanolone + NADP+ (R08957, EC 1.1.1.213). Catalysed by 3alpha-hydroxysteroid 3-dehydrogenase: 101429786; aldo-keto reductase family 1 member C3: 101428157, 101433437.
Allopregnanolone <=> 5alpha-Pregnane-3alpha,17alpha-diol-20-one. Allopregnanolone + [Reduced NADPH---hemoprotein reductase] + Oxygen <=> 5alpha-Pregnane-3alpha,17alpha-diol-20-one + [Oxidized NADPH---hemoprotein reductase] + H2O (R13213, EC 1.14.14.19). Catalysed by steroid 17alpha-monooxygenase / 17alpha-hydroxyprogesterone deacetylase: CYP17A1.
5alpha-Pregnan-20alpha-ol-3-one <=> 5alpha-Pregnane-3alpha,20alpha-diol. 5alpha-Pregnan-20alpha-ol-3-one + NADPH + H+ <=> 5alpha-Pregnane-3alpha,20alpha-diol + NADP+ (R08960, EC 1.1.1.213). Catalysed by 3alpha-hydroxysteroid 3-dehydrogenase: 101429786; aldo-keto reductase family 1 member C3: 101428157, 101433437.
N-Acetyl-D-galactosamine <=> N-Acetyl-alpha-D-galactosamine 1-phosphate. N-Acetyl-D-galactosamine + ATP <=> N-Acetyl-alpha-D-galactosamine 1-phosphate + ADP (R08967, EC 2.7.1.157). Catalysed by N-acetylgalactosamine kinase: GALK2 (101436540).
Links Long-chain acyl-CoA and CoA. Long-chain acyl-CoA + H2O <=> Long-chain fatty acid + CoA (R09450, EC 3.1.2.2). Catalysed by acyl-coenzyme A thioesterase 1/2/4: 101439958, ACOT4; acyl-coenzyme A thioesterase THEM4: 101414191; acyl-coenzyme A thioesterase 7: ACOT7; acyl-coenzyme A thioesterase THEM5: THEM5 (101440219); acyl-coenzyme A thioesterase MBLAC2: MBLAC2 (101415792).
FADH2 <=> FAD. FAD + NADPH + H+ <=> FADH2 + NADP+ (R09520, EC 1.5.1.30). Catalysed by biliverdin reductase / flavin reductase: BLVRB.
Phosphatidylinositol-3,4,5-trisphosphate <=> 1-Phosphatidyl-1D-myo-inositol 3,4-bisphosphate. Phosphatidylinositol-3,4,5-trisphosphate + H2O <=> 1-Phosphatidyl-1D-myo-inositol 3,4-bisphosphate + Orthophosphate (R09827, EC 3.1.3.36, 3.1.3.86). Catalysed by inositol polyphosphate 5-phosphatase INPP5B/F: OCRL, INPP5B; phosphatidylinositol-3,4,5-trisphosphate 5-phosphatase 1: INPP5D (101446476); phosphatidylinositol-3,4,5-trisphosphate 5-phosphatase 2: INPPL1 (101429909); inositol polyphosphate 5-phosphatase INPP5E: INPP5E; synaptojanin: SYNJ2, SYNJ1.
Leukotriene C4 <=> Leukotriene D4. Leukotriene C4 + H2O <=> Leukotriene D4 + L-Glutamate (R09875, EC 3.4.19.14). Catalysed by gamma-glutamyltranspeptidase / glutathione hydrolase / leukotriene-C4 hydrolase: GGT5, GGT1.
2,3-Epoxymenaquinone <=> Menaquinol. 2,3-Epoxymenaquinone + Gla protein + H2O <=> Menaquinol + Gla protein precursor + CO2 + Oxygen (R09991, EC 4.1.1.90). Catalysed by vitamin K-dependent gamma-carboxylase: GGCX.
2,3-Epoxymenaquinone <=> Menaquinone. 2,3-Epoxymenaquinone + Dithiothreitol <=> Menaquinone + Oxidized dithiothreitol + H2O (R09992, EC 1.17.4.4). Catalysed by vitamin-K-epoxide reductase (warfarin-sensitive): VKORC1L1, VKORC1.
Linamarin <=> Acetone cyanohydrin. Linamarin + H2O <=> Acetone cyanohydrin + beta-D-Glucose (R10040, EC 3.2.1.21). Catalysed by beta-glucosidase: 101415576; beta-glucosidase: 101446246.
N-Acetylaspartylglutamylglutamate <=> N-Acetylaspartylglutamate. N-Acetylaspartylglutamylglutamate + H2O <=> N-Acetylaspartylglutamate + L-Glutamate (R10688, EC 3.4.17.21). Catalysed by glutamate carboxypeptidase II (folate hydrolase 1): 101438576.
N-Acetylaspartylglutamate <=> N-Acetyl-L-aspartate. ATP + N-Acetyl-L-aspartate + L-Glutamate <=> ADP + Orthophosphate + N-Acetylaspartylglutamate (R10678, EC 6.3.2.41, 6.3.2.42). Catalysed by beta-citrylglutamate/N-acetylaspartylglutamate synthase: RIMKLB; N-acetylaspartylglutamate/N-acetylaspartylglutamylglutamate synthase: RIMKLA (101421529).
N-Acetylaspartylglutamate <=> N-Acetyl-L-aspartate. N-Acetylaspartylglutamate + H2O <=> N-Acetyl-L-aspartate + L-Glutamate (R10687, EC 3.4.17.21). Catalysed by glutamate carboxypeptidase II (folate hydrolase 1): 101438576.
N-Acetylaspartylglutamylglutamate <=> N-Acetylaspartylglutamate. ATP + N-Acetylaspartylglutamate + L-Glutamate <=> ADP + Orthophosphate + N-Acetylaspartylglutamylglutamate (R10693, EC 6.3.2.42). Catalysed by N-acetylaspartylglutamate/N-acetylaspartylglutamylglutamate synthase: RIMKLA.
Very-long-chain (3R)-3-hydroxyacyl-CoA <=> Very-long-chain 3-oxoacyl-CoA. Very-long-chain (3R)-3-hydroxyacyl-CoA + NADP+ <=> Very-long-chain 3-oxoacyl-CoA + NADPH + H+ (R10826, EC 1.1.1.330). Catalysed by 17beta-estradiol 17-dehydrogenase / very-long-chain 3-oxoacyl-CoA reductase: 101412423, 101417351, HSD17B12.
Very-long-chain (3R)-3-hydroxyacyl-CoA <=> Very-long-chain trans-2,3-dehydroacyl-CoA. Very-long-chain (3R)-3-hydroxyacyl-CoA <=> Very-long-chain trans-2,3-dehydroacyl-CoA + H2O (R10827, EC 4.2.1.134). Catalysed by very-long-chain (3R)-3-hydroxyacyl-CoA dehydratase: HACD4 (101411362), HACD3 (101437512), HACD1 (101441338), HACD2 (101443541).
1-Phosphatidyl-1D-myo-inositol 3,5-bisphosphate <=> 1-Phosphatidyl-1D-myo-inositol 5-phosphate. 1-Phosphatidyl-1D-myo-inositol 3,5-bisphosphate + H2O <=> 1-Phosphatidyl-1D-myo-inositol 5-phosphate + Orthophosphate (R10928, EC 3.1.3.95). Catalysed by myotubularin: MTM1; myotubularin-related protein 1/2: MTMR1 (101423486), MTMR2 (101423788); myotubularin-related protein 3/4: MTMR4 (101415910), MTMR3 (101417753); myotubularin-related protein 6/7/8: MTMR6 (101443591), MTMR7 (101447060); myotubularin-related protein 14: MTMR14 (101415058).
1-Phosphatidyl-1D-myo-inositol 5-phosphate <=> 1-Phosphatidyl-D-myo-inositol 4,5-bisphosphate. ATP + 1-Phosphatidyl-1D-myo-inositol 5-phosphate <=> ADP + 1-Phosphatidyl-D-myo-inositol 4,5-bisphosphate (R05803, EC 2.7.1.149). Catalysed by 1-phosphatidylinositol-5-phosphate 4-kinase: PIP4K2B (101417102), PIP4K2A (101439358).
(S)-2-Aminobutanoate <=> 2-Oxobutanoate. (S)-2-Aminobutanoate + 2-Oxoglutarate <=> 2-Oxobutanoate + L-Glutamate (R10991, EC 2.6.1.42). Catalysed by branched-chain amino acid aminotransferase: BCAT2, BCAT1.
(S)-2-Aminobutanoate <=> 2-Oxobutanoate. L-Alanine + 2-Oxobutanoate <=> Pyruvate + (S)-2-Aminobutanoate (R10992, EC 2.6.1.44). Catalysed by alanine-glyoxylate transaminase / (R)-3-amino-2-methylpropionate-pyruvate transaminase: AGXT2.
(S)-2-Aminobutanoate <=> gamma-L-Glutamyl-L-2-aminobutyrate. ATP + L-Glutamate + (S)-2-Aminobutanoate <=> ADP + Orthophosphate + gamma-L-Glutamyl-L-2-aminobutyrate (R10993, EC 6.3.2.2). Catalysed by glutamate---cysteine ligase catalytic subunit: GCLC; glutamate---cysteine ligase regulatory subunit: GCLM.
gamma-L-Glutamyl-L-2-aminobutyrate <=> Ophthalmate. ATP + gamma-L-Glutamyl-L-2-aminobutyrate + Glycine <=> ADP + Orthophosphate + Ophthalmate (R10994, EC 6.3.2.3). Catalysed by glutathione synthase: GSS.
Isomaltose <=> D-Glucose. Isomaltose + H2O <=> alpha-D-Glucose + D-Glucose (R01718, EC 3.2.1.10). Catalysed by sucrase-isomaltase: SI.
1-Phosphatidyl-1D-myo-inositol 3,5-bisphosphate <=> 1-Phosphatidyl-1D-myo-inositol 3-phosphate. 1-Phosphatidyl-1D-myo-inositol 3,5-bisphosphate + H2O <=> 1-Phosphatidyl-1D-myo-inositol 3-phosphate + Orthophosphate (R12124, EC 3.1.3.-). Catalysed by phosphatidylinositol 3,5-bisphosphate 5-phosphatase: FIG4 (101444196).
Polyprenol <=> Dolichol. Dolichol + NADP+ <=> Polyprenol + NADPH + H+ (R12299, EC 1.3.1.94). Catalysed by 3-oxo-5-alpha-steroid 4-dehydrogenase 3 / polyprenol reductase: SRD5A3.
Dolichol <=> Dolichyl phosphate. CTP + Dolichol <=> CDP + Dolichyl phosphate (R01018, EC 2.7.1.108). Catalysed by dolichol kinase: DOLK (101439584).
Dolichol <=> Dolichal. Dolichol + NADP+ <=> Dolichal + NADPH + H+ (R13403, EC 1.1.1.441). Catalysed by polyprenol dehydrogenase [NAD(P)H]: DHRSX (101423330).
Dolichal <=> ditrans,polycis-Polyprenal. Dolichal + NADP+ <=> ditrans,polycis-Polyprenal + NADPH + H+ (R13444, EC 1.3.1.94). Catalysed by 3-oxo-5-alpha-steroid 4-dehydrogenase 3 / polyprenol reductase: SRD5A3.
C22972 <=> C22966 + Hexadecanoic acid. C22972 + H2O <=> C22966 + Hexadecanoic acid (R12687, EC 3.-.-.-). Catalysed by GPI inositol-deacylase: PGAP1.
C22966 <=> C22967. C22966 + H2O <=> C22967 + Unsaturated fatty acid (R13395, EC 3.1.1.-). Catalysed by post-GPI attachment to proteins factor 3: PGAP3.
Daidzin <=> Daidzein. Daidzin + H2O <=> Daidzein + beta-D-Glucose (R13051, EC 3.2.1.21). Catalysed by beta-glucosidase: 101415576; beta-glucosidase: 101446246.
Sialyl-3-paragloboside <=> IV4GalNAcb-SPG ganglioside. Sialyl-3-paragloboside + UDP-N-acetyl-D-galactosamine <=> IV4GalNAcb-SPG ganglioside + UDP (R13169, EC 2.4.1.165). Catalysed by beta-1,4-N-acetylgalactosaminyltransferase 2: B4GALNT2 (101418561).
Globo-H <=> Globo-A. Globo-H + UDP-N-acetyl-D-galactosamine <=> Globo-A + UDP (R13171, EC 2.4.1.40). Catalysed by histo-blood group ABO system transferase: 101413351.
Globo-H <=> Globo-B. Globo-H + UDP-D-galactose <=> Globo-B + UDP (R13172, EC 2.4.1.37). Catalysed by histo-blood group ABO system transferase: 101413351.
5alpha-Pregnane-3,20-dione <=> 5alpha-Pregnan-17alpha-ol-3,20-dione. 5alpha-Pregnane-3,20-dione + [Reduced NADPH---hemoprotein reductase] + Oxygen <=> 5alpha-Pregnan-17alpha-ol-3,20-dione + [Oxidized NADPH---hemoprotein reductase] + H2O (R13212, EC 1.14.14.19). Catalysed by steroid 17alpha-monooxygenase / 17alpha-hydroxyprogesterone deacetylase: CYP17A1.
(GlcN)1 (Man)3 (EtN)2 (P)2 (protein)1 (Ino-P)1 <=> (GalNAc)1 (GlcN)1 (Man)3 (EtN)2 (P)2 (protein)1 (Ino-P)1. UDP-N-acetyl-D-galactosamine + G13046 <=> UDP + G13350 (R13390). Catalysed by post-GPI attachment to proteins factor 4: PGAP4 (101442723).
(GalNAc)1 (GlcN)1 (Man)3 (EtN)2 (P)2 (protein)1 (Ino-P)1 <=> (Gal)1 (GalNAc)1 (GlcN)1 (Man)3 (EtN)2 (P)2 (protein)1 (Ino-P)1. UDP-D-galactose + G13350 <=> UDP + G13351 (R13391, EC 2.4.1.62). Catalysed by ganglioside galactosyltransferase: B3GALT4.
Polyprenol <=> ditrans,polycis-Polyprenal. Polyprenol + NAD+ <=> ditrans,polycis-Polyprenal + NADH + H+ (R13402, EC 1.1.1.441). Catalysed by polyprenol dehydrogenase [NAD(P)H]: DHRSX.
21-Deoxycortisol <=> 11beta-Hydroxyandrost-4-ene-3,17-dione. 21-Deoxycortisol + [Reduced NADPH---hemoprotein reductase] + Oxygen <=> 11beta-Hydroxyandrost-4-ene-3,17-dione + Acetate + [Oxidized NADPH---hemoprotein reductase] + H2O (R13460, EC 1.14.14.32). Catalysed by steroid 17alpha-monooxygenase / 17alpha-hydroxyprogesterone deacetylase: CYP17A1.
Acyl-[acyl-carrier protein] + Malonyl-[acyl-carrier protein] <=> 3-Oxoacyl-[acyl-carrier protein] + CO2 + Acyl-carrier protein (R02768, EC 2.3.1.179). Catalysed by 3-oxoacyl-[acyl-carrier-protein] synthase II: OXSM.

[Other genes on the map]
UQCRFS1 (101445631): ubiquinol-cytochrome c reductase iron-sulfur subunit [K00411; EC 7.1.1.8]
CYTB (808127): cytochrome b [K00412]
CYC1 (101423259): ubiquinol-cytochrome c reductase cytochrome c1 subunit [K00413]
UQCRC1 (101430732): ubiquinol-cytochrome c reductase core subunit 1 [K00414]
UQCRC2 (101436332): ubiquinol-cytochrome c reductase core subunit 2 [K00415]
UQCRH (101418910): ubiquinol-cytochrome c reductase subunit 6 [K00416]
101427723: ubiquinol-cytochrome c reductase subunit 7 [K00417]
UQCRB (101434572): ubiquinol-cytochrome c reductase subunit 7 [K00417]
UQCRQ (101412746): ubiquinol-cytochrome c reductase subunit 8 [K00418]
101416998: ubiquinol-cytochrome c reductase subunit 9 [K00419]
101438337: ubiquinol-cytochrome c reductase subunit 10 [K00420]
SCD (101427856): acyl-CoA desaturase [K00507; EC 1.14.19.1]
SCD5 (101433841): stearoyl-CoA desaturase 5 [K00507; EC 1.14.19.1]
B3GAT1 (101421757): galactosylgalactosylxylosylprotein 3-beta-glucuronosyltransferase 1 [K00735; EC 2.4.1.135]
ST6GAL2 (101416649): beta-galactoside alpha-2,6-sialyltransferase (sialyltransferase 2) [K00779; EC 2.4.3.1]
ATP4A (101442103): potassium-transporting ATPase alpha chain 1 [K01542; EC 7.2.2.19]
ATP4B (101419560): potassium-transporting ATPase subunit beta [K01543; EC 7.2.2.19]
ATP12A (101422745): potassium-transporting ATPase alpha chain 2 [K01544; EC 7.2.2.19]
GLCE (101444954): heparosan-N-sulfate-glucuronate 5-epimerase [K01793; EC 5.1.3.17]
ATP8 (808132): ATP synthase F0 subunit 8 [K02125]
ATP6 (808125): ATP synthase F0 subunit 6 [K02126]
ATP5PB (101428713): ATP synthase F(0) complex subunit B1, mitochondrial [K02127]
ATP5MC2 (101413270): ATP synthase F(0) complex subunit C2, mitochondrial [K02128]
ATP5MC3 (101414657): ATP synthase F(0) complex subunit C3, mitochondrial [K02128]
ATP5MC1 (101416948): ATP synthase F(0) complex subunit C1, mitochondrial [K02128]
ATP5ME (111760598): ATP synthase subunit e, mitochondrial [K02129]
ATP5MF (105744141): ATP synthase subunit f, mitochondrial [K02130]
ATP5PF (101415478): ATP synthase-coupling factor 6, mitochondrial [K02131]
ATP5F1A (101431325): LOW QUALITY PROTEIN: ATP synthase subunit alpha, mitochondrial [K02132]
ATP5F1B (101438039): ATP synthase subunit beta, mitochondrial [K02133; EC 7.1.2.2]
ATP5F1D (101426373): ATP synthase subunit delta, mitochondrial [K02134]
ATP5F1E (111764544): ATP synthase subunit epsilon, mitochondrial [K02135]
111765510: F-type H+-transporting ATPase subunit epsilon [K02135]
111765918: F-type H+-transporting ATPase subunit epsilon [K02135]
ATP5F1C (101413363): ATP synthase subunit gamma, mitochondrial isoform X4 [K02136]
ATP5PO (101437836): ATP synthase subunit O, mitochondrial [K02137]
ATP5PD (101447272): ATP synthase subunit d, mitochondrial [K02138]
ATP5MG (101411572): ATP synthase subunit g, mitochondrial [K02140]
ATP6V1H (101439037): V-type proton ATPase subunit H isoform X1 [K02144]
ATP6V1A (101423869): V-type proton ATPase catalytic subunit A [K02145; EC 7.1.2.2]
ATP6V0D2 (101430782): V-type proton ATPase subunit d 2 isoform X1 [K02146]
ATP6V0D1 (101439719): V-type proton ATPase subunit d 1 [K02146]
ATP6V1B1 (101419014): V-type proton ATPase subunit B, kidney isoform [K02147]
ATP6V1B2 (101429637): V-type proton ATPase subunit B, brain isoform [K02147]
ATP6V1C1 (101428578): V-type proton ATPase subunit C 1 [K02148]
ATP6V1C2 (101435586): V-type proton ATPase subunit C 2 isoform X4 [K02148]
ATP6V1D (101427733): V-type proton ATPase subunit D [K02149]
ATP6V1E2 (101411644): V-type proton ATPase subunit E 2 [K02150]
ATP6V1E1 (101433846): V-type proton ATPase subunit E 1 [K02150]
ATP6V1F (101429634): V-type proton ATPase subunit F [K02151]
101442355: V-type H+-transporting ATPase subunit F [K02151]
ATP6V1G2 (101414894): V-type proton ATPase subunit G 2 isoform X1 [K02152]
101418970: V-type H+-transporting ATPase subunit G [K02152]
ATP6V1G3 (101420809): V-type proton ATPase subunit G 3 [K02152]
101429654: V-type H+-transporting ATPase subunit G [K02152]
101441323: V-type H+-transporting ATPase subunit G [K02152]
ATP6V1G1 (101443829): V-type proton ATPase subunit G 1 [K02152]
ATP6V0E2 (101431715): V-type proton ATPase subunit e 2 [K02153]
ATP6V0E1 (111765656): V-type proton ATPase subunit e 1 [K02153]
TCIRG1 (101413115): V-type proton ATPase 116 kDa subunit a [K02154]
ATP6V0A2 (101413935): V-type proton ATPase 116 kDa subunit a [K02154]
ATP6V0A4 (101435750): V-type proton ATPase 116 kDa subunit a [K02154]
ATP6V0A1 (101446774): V-type proton ATPase 116 kDa subunit a isoform X5 [K02154]
ATP6V0C (101442162): V-type proton ATPase 16 kDa proteolipid subunit [K02155]
COX1 (808124): cytochrome c oxidase subunit I [K02256; EC 7.1.1.9]
COX11 (101432089): cytochrome c oxidase assembly protein subunit 11 [K02258]
COX17 (101419373): cytochrome c oxidase assembly protein subunit 17 [K02260]
COX2 (808136): cytochrome c oxidase subunit II [K02261]
COX3 (808131): cytochrome c oxidase subunit III [K02262]
COX4I2 (101427164): cytochrome c oxidase subunit 4 [K02263]
COX4I1 (101446249): cytochrome c oxidase subunit 4 [K02263]
101412104: cytochrome c oxidase subunit 5a [K02264]
101421632: cytochrome c oxidase subunit 5a [K02264]
COX5A (101433276): cytochrome c oxidase subunit 5a [K02264]
COX5B (101425303): cytochrome c oxidase subunit 5b [K02265]
COX6A2 (101417009): cytochrome c oxidase subunit 6a [K02266]
COX6A1 (101433033): cytochrome c oxidase subunit 6a [K02266]
101434544: cytochrome c oxidase subunit 6b [K02267]
101441607: cytochrome c oxidase subunit 6b [K02267]
COX6B2 (101445645): cytochrome c oxidase subunit 6b [K02267]
COX6B1 (101445839): cytochrome c oxidase subunit 6b [K02267]
111764248: cytochrome c oxidase subunit 6b [K02267]
101419806: cytochrome c oxidase subunit 6c [K02268]
111763815: cytochrome c oxidase subunit 6c [K02268]
COX7A1 (101413237): cytochrome c oxidase subunit 7a [K02270]
COX7A2 (101414536): cytochrome c oxidase subunit 7a [K02270]
COX7A2L (101418796): cytochrome c oxidase subunit 7a [K02270]
101423721: cytochrome c oxidase subunit 7b [K02271]
101432149: cytochrome c oxidase subunit 7b [K02271]
111759679: cytochrome c oxidase subunit 7b [K02271]
111764174: cytochrome c oxidase subunit 7b [K02271]
111767097: cytochrome c oxidase subunit 7c [K02272]
101435760: cytochrome c oxidase subunit 8 [K02273]
FUOM (101413562): L-fucose mutarotase [K02431; EC 5.1.3.29]
GNPDA1 (101423533): glucosamine-6-phosphate deaminase [K02564; EC 3.5.99.6]
GNPDA2 (101443703): glucosamine-6-phosphate deaminase [K02564; EC 3.5.99.6]
NDST1 (101446480): heparan sulfate N-deacetylase/N-sulfotransferase NDST1 [K02576; EC 3.5.1.-, 2.8.2.8]
NDST2 (101427841): heparan sulfate N-deacetylase/N-sulfotransferase NDST2 [K02577; EC 3.5.1.-, 2.8.2.8]
NDST3 (101439444): heparan sulfate N-deacetylase/N-sulfotransferase NDST3 [K02578; EC 3.5.1.-, 2.8.2.8]
101442209: heparan sulfate N-deacetylase/N-sulfotransferase NDST4 [K02579; EC 3.5.1.-, 2.8.2.8]
SLC33A1 (101440972): acetyl-coenzyme A transporter 1 [K03372; EC 2.3.1.-]
ATP6V0B (101437187): V-type proton ATPase 21 kDa proteolipid subunit [K03661]
ATP6AP1 (101443121): V-type proton ATPase subunit S1 [K03662]
ST3GAL6 (101438907): N-acetyllactosaminide alpha-2,3-sialyltransferase (sialyltransferase 10) [K03792; EC 2.4.3.6]
NDUFS4 (101446493): NADH dehydrogenase [ubiquinone] iron-sulfur protein 4, mitochondrial [K03937]
NDUFS5 (101435697): NADH dehydrogenase [ubiquinone] iron-sulfur protein 5 [K03938]
NDUFS6 (101413207): NADH dehydrogenase [ubiquinone] iron-sulfur protein 6, mitochondrial [K03939]
NDUFV3 (101422946): NADH dehydrogenase [ubiquinone] flavoprotein 3, mitochondrial isoform X1 [K03944]
NDUFA1 (111766325): NADH dehydrogenase [ubiquinone] 1 alpha subcomplex subunit 1 [K03945]
NDUFA2 (101425978): NADH dehydrogenase [ubiquinone] 1 alpha subcomplex subunit 2 [K03946]
101418803: NADH dehydrogenase (ubiquinone) 1 alpha subcomplex subunit 3 [K03947]
COXFA4 (101417423): cytochrome c oxidase subunit NDUFA4 [K03948]
COXFA4L2 (101446420): NADH dehydrogenase [ubiquinone] 1 alpha subcomplex subunit 4-like 2 [K03948]
NDUFA5 (101414080): NADH dehydrogenase [ubiquinone] 1 alpha subcomplex subunit 5 [K03949]
101420359: NADH dehydrogenase (ubiquinone) 1 alpha subcomplex subunit 5 [K03949]
101423999: NADH dehydrogenase (ubiquinone) 1 alpha subcomplex subunit 5 [K03949]
NDUFA6 (101446691): NADH dehydrogenase [ubiquinone] 1 alpha subcomplex subunit 6 [K03950]
NDUFA7 (101431198): NADH dehydrogenase [ubiquinone] 1 alpha subcomplex subunit 7 [K03951]
NDUFA8 (101414612): NADH dehydrogenase [ubiquinone] 1 alpha subcomplex subunit 8 isoform X1 [K03952]
NDUFA9 (101416405): NADH dehydrogenase [ubiquinone] 1 alpha subcomplex subunit 9, mitochondrial [K03953]
NDUFA10 (101428131): NADH dehydrogenase [ubiquinone] 1 alpha subcomplex subunit 10, mitochondrial [K03954]
NDUFAB1 (101419155): acyl carrier protein, mitochondrial [K03955]
NDUFA11 (101446294): NADH dehydrogenase [ubiquinone] 1 alpha subcomplex subunit 11 [K03956]
NDUFB1 (101412040): NADH dehydrogenase [ubiquinone] 1 beta subcomplex subunit 1 [K03957]
NDUFB2 (101411540): NADH dehydrogenase [ubiquinone] 1 beta subcomplex subunit 2, mitochondrial [K03958]
NDUFB3 (101436562): NADH dehydrogenase [ubiquinone] 1 beta subcomplex subunit 3 [K03959]
NDUFB4 (101415588): NADH dehydrogenase [ubiquinone] 1 beta subcomplex subunit 4 [K03960]
NDUFB5 (101438727): NADH dehydrogenase [ubiquinone] 1 beta subcomplex subunit 5, mitochondrial [K03961]
101430818: NADH dehydrogenase (ubiquinone) 1 beta subcomplex subunit 6 [K03962]
NDUFB6 (101446876): NADH dehydrogenase [ubiquinone] 1 beta subcomplex subunit 6 [K03962]
NDUFB8 (101426987): NADH dehydrogenase [ubiquinone] 1 beta subcomplex subunit 8, mitochondrial [K03964]
NDUFB9 (101436815): NADH dehydrogenase [ubiquinone] 1 beta subcomplex subunit 9 [K03965]
NDUFB10 (101446230): NADH dehydrogenase [ubiquinone] 1 beta subcomplex subunit 10 [K03966]
NDUFC1 (101423975): NADH dehydrogenase [ubiquinone] 1 subunit C1, mitochondrial [K03967]
NDUFC2 (101442474): NADH dehydrogenase [ubiquinone] 1 subunit C2 [K03968]
GPAA1 (101422819): glycosylphosphatidylinositol anchor attachment 1 protein [K05289]
PIGK (101412598): GPI-anchor transamidase [K05290]
PIGS (101438343): GPI transamidase component PIG-S isoform X1 [K05291]
PIGT (101422510): GPI transamidase component PIG-T [K05292]
PIGU (101432956): phosphatidylinositol glycan anchor biosynthesis class U protein isoform X1 [K05293]
CYCS (101413106): cytochrome c [K08738]
101413908: cytochrome c [K08738]
101416149: cytochrome c [K08738]
101433110: cytochrome c [K08738]
101442884: cytochrome c [K08738]
111759729: cytochrome c [K08738]
111763660: cytochrome c [K08738]
111764560: cytochrome c [K08738]
B4GALNT3 (101415099): beta-1,4-N-acetylgalactosaminyltransferase 3 [K09656; EC 2.4.1.244]
B4GALNT4 (101445790): beta-1,4-N-acetylgalactosaminyltransferase 4 [K09657; EC 2.4.1.244]
CHST8 (101414635): carbohydrate 4-sulfotransferase 8 [K09672; EC 2.8.2.-]
CHST10 (101415661): carbohydrate 3-sulfotransferase 10 [K09674; EC 2.8.2.-]
B3GAT2 (101437469): galactosylgalactosylxylosylprotein 3-beta-glucuronosyltransferase 2 [K10157; EC 2.4.1.135]
FADS1 (101417194): acyl-CoA (8-3)-desaturase (Delta-5 desaturase) [K10224; EC 1.14.19.44]
NDUFB11 (101446035): NADH dehydrogenase [ubiquinone] 1 beta subcomplex subunit 11, mitochondrial [K11351]
NDUFA12 (101424213): NADH dehydrogenase [ubiquinone] 1 alpha subcomplex subunit 12 [K11352]
PDHX (101423184): dihydrolipoamide dehydrogenase-binding protein of pyruvate dehydrogenase complex [K13997]
PFKFB1 (101447540): 6-phosphofructo-2-kinase / fructose-2,6-biphosphatase 1 [K19028; EC 2.7.1.105, 3.1.3.46]
PFKFB2 (101422806): 6-phosphofructo-2-kinase / fructose-2,6-biphosphatase 2 [K19029; EC 2.7.1.105, 3.1.3.46]
PFKFB4 (101431613): 6-phosphofructo-2-kinase / fructose-2,6-biphosphatase 4 [K19030; EC 2.7.1.105, 3.1.3.46]

[Modules complete in this genome]
Steroid hormone biosynthesis, cholesterol => pregnenolone => progesterone (M00107)
C21-Steroid hormone biosynthesis, progesterone => cortisol/cortisone (M00109)
C19/C18-Steroid hormone biosynthesis, pregnenolone => androstenedione => estrone (M00110)
Serine biosynthesis, glycerate-3P => serine (M00020)
GABA (gamma-Aminobutyrate) shunt (M00027)
Thyroid hormone biosynthesis, tyrosine => triiodothyronine/thyroxine (M00043)
C10-C20 isoprenoid biosynthesis, non-plant eukaryotes (M00367)
Urea cycle (M00029)
Methionine degradation (M00035)
Ubiquinone biosynthesis, eukaryotes, 4-hydroxybenzoate + polyprenyl-PP => ubiquinone (M00128)
Ascorbate biosynthesis, animals, glucose-1P => ascorbate (M00129)
Pyrimidine degradation, uracil => beta-alanine, thymine => 3-aminoisobutanoate (M00046)
De novo purine biosynthesis, PRPP + glutamine => IMP (M00048)
Adenine ribonucleotide biosynthesis, IMP => ADP,ATP (M00049)
Guanine ribonucleotide biosynthesis, IMP => GDP,GTP (M00050)
Pyrimidine ribonucleotide biosynthesis, UMP => UDP/UTP,CDP/CTP (M00052)
Inositol phosphate metabolism, PI=> PIP2 => Ins(1,4,5)P3 => Ins(1,3,4,5)P4 (M00130)
Inositol phosphate metabolism, Ins(1,3,4,5)P4 => Ins(1,3,4)P3 => myo-inositol (M00131)
Inositol phosphate metabolism, Ins(1,3,4)P3 => phytate (M00132)
Polyamine biosynthesis, arginine => ornithine => putrescine (M00134)
Lysine degradation, lysine => saccharopine => acetoacetyl-CoA (M00032)
Deoxyribonucleotide biosynthesis, ADP/GDP/CDP/UDP => dATP/dGTP/dCTP/dUTP (M00053)
Methionine salvage pathway (M00034)
Leucine degradation, leucine => acetoacetate + acetyl-CoA (M00036)
beta-Oxidation, acyl-CoA synthesis (M00086)
GABA biosynthesis, eukaryotes, putrescine => GABA (M00135)
Lactosylceramide biosynthesis (M00066)
C1-unit interconversion, eukaryotes (M00141)
NADH:ubiquinone oxidoreductase, mitochondria (M00142)
O-glycan biosynthesis, mucin type core (M00056)
Glycosaminoglycan biosynthesis, linkage tetrasaccharide (M00057)
Glycosaminoglycan biosynthesis, chondroitin sulfate backbone (M00058)
Glycosaminoglycan biosynthesis, heparan sulfate backbone (M00059)
Cysteine biosynthesis, homocysteine + serine => cysteine (M00338)
Tryptophan metabolism, tryptophan => kynurenine => 2-aminomuconate (M00038)
Catecholamine biosynthesis, tyrosine => dopamine => noradrenaline => adrenaline (M00042)
Tyrosine degradation, tyrosine => homogentisate (M00044)
Histidine degradation, histidine => N-formiminoglutamate => glutamate (M00045)
Creatine pathway (M00047)
NADH dehydrogenase (ubiquinone) Fe-S protein/flavoprotein complex, mitochondria (M00143)
Succinate dehydrogenase (ubiquinone) (M00148)
Citrate cycle, first carbon oxidation, oxaloacetate => 2-oxoglutarate (M00010)
Citrate cycle, second carbon oxidation, 2-oxoglutarate => oxaloacetate (M00011)
Glycolysis, core module involving three-carbon compounds (M00002)
Gluconeogenesis, oxaloacetate => fructose-6P (M00003)
Pentose phosphate pathway (Pentose phosphate cycle) (M00004)
PRPP biosynthesis, ribose-5P => PRPP (M00005)
Pentose phosphate pathway, oxidative phase, glucose-6P => ribulose-5P (M00006)
Glycolysis (Embden-Meyerhof pathway), glucose => pyruvate (M00001)
Glutathione biosynthesis, glutamate => glutathione (M00118)
Fatty acid elongation in endoplasmic reticulum (M00415)
Pentose phosphate pathway, non-oxidative phase, fructose-6P => ribose-5P (M00007)
Citrate cycle (TCA cycle, Krebs cycle) (M00009)
Cholecalciferol biosynthesis (M00103)
Bile acid biosynthesis, cholesterol => cholate/chenodeoxycholate (M00104)
Conjugated bile acid biosynthesis, cholate => taurocholate/glycocholate (M00106)
Glucuronate pathway (uronate pathway) (M00014)
Proline biosynthesis, glutamate => proline (M00015)
Coenzyme A biosynthesis, pantothenate => CoA (M00120)
C5 isoprenoid biosynthesis, mevalonate pathway (M00095)
Acylglycerol degradation (M00098)
Sphingosine biosynthesis (M00099)
Sphingosine degradation (M00100)
Cholesterol biosynthesis, FPP => cholesterol (M00101)
Propanoyl-CoA metabolism, propanoyl-CoA => succinyl-CoA (M00741)
Cytochrome bc1 complex respiratory unit (M00151)
Cytochrome bc1 complex (M00152)
Cytochrome c oxidase (M00154)
UDP-Glc biosynthesis, Glc => UDP-Glc (M00549)
Betaine biosynthesis, choline => betaine (M00555)
Glycine cleavage system (M00621)
Galactose degradation, Leloir pathway, galactose => alpha-D-glucose-1P (M00632)
UDP-Gal biosynthesis, Gal => UDP-Gal (M00554)
Sulfoglycolipids biosynthesis, ceramide/1-alkyl-2-acylglycerol => sulfatide/seminolipid (M00067)
Glycosphingolipid biosynthesis, globo-series, LacCer => Gb4Cer (M00068)
Glycosphingolipid biosynthesis, ganglio series, LacCer => GT3 (M00069)
Glycosphingolipid biosynthesis, lacto-series, LacCer => Lc4Cer (M00070)
Glycosphingolipid biosynthesis, neolacto-series, LacCer => nLc4Cer (M00071)
N-glycosylation by oligosaccharyltransferase (M00072)
N-glycan precursor trimming (M00073)
N-glycan biosynthesis, complex type (M00075)
Dermatan sulfate degradation (M00076)
Chondroitin sulfate degradation (M00077)
F-type ATPase, eukaryotes (M00158)
V-type ATPase, eukaryotes (M00160)
Heparan sulfate degradation (M00078)
Keratan sulfate degradation (M00079)
Fatty acid biosynthesis, initiation (M00082)
Fatty acid biosynthesis, elongation (M00083)
Pyruvate oxidation, pyruvate => acetyl-CoA (M00307)
Fatty acid elongation in mitochondria (M00085)
beta-Oxidation (M00087)
Triacylglycerol biosynthesis (M00089)
Phosphatidylcholine (PC) biosynthesis, choline => PC (M00090)
Phosphatidylethanolamine (PE) biosynthesis, ethanolamine => PE (M00092)
Ceramide biosynthesis (M00094)
beta-Oxidation, peroxisome, VLCFA (M00861)
Heme biosynthesis, animals and fungi, glycine => heme (M00868)
Tetrahydrobiopterin biosynthesis, GTP => BH4 (M00842)
Arginine biosynthesis, ornithine => arginine (M00844)
Glycogen degradation, glycogen => glucose-6P (M00855)
Glycogen biosynthesis, glucose-1P => glycogen/starch (M00854)
Lipoic acid biosynthesis, eukaryotes, octanoyl-ACP => dihydrolipoyl-H (M00882)
Lipoic acid biosynthesis, animals and bacteria, octanoyl-ACP => dihydrolipoyl-H => dihydrolipoyl-E2 (M00883)
Molybdenum cofactor biosynthesis, GTP => molybdenum cofactor (M00880)
UDP-GlcNAc biosynthesis, eukaryotes, Fru-6P => UDP-GlcNAc (M00892)
O-glycan biosynthesis, mannose type (core M3) (M00872)
beta-Oxidation, peroxisome, tri/dihydroxycholestanoyl-CoA => choloyl/chenodeoxycholoyl-CoA (M00862)
Pyrimidine deoxyribonucleotide biosynthesis, UDP => dTTP (M00938)
Proline degradation, proline => glutamate (M00970)
Proline metabolism (M00972)
Guanine ribonucleotide degradation, GMP => Urate (M00959)
CMP-Neu5Ac/Neu5Gc biosynthesis, animals, UDP-GlcNAc => CMP-Neu5Ac => CMP-Neu5Gc (M00955)
Betaine metabolism, animals, betaine => glycine (M00974)
Adenine ribonucleotide degradation, AMP => Urate (M00958)
NAD biosynthesis, tryptophan => quinolinate => NAD (M00912)
GDP-L-Fuc biosynthesis, GDP-Man => GDP-L-Fuc (M01016)
GPI-anchor remodeling (M00983)
UDP-GlcNAc biosynthesis, GlcNAc => UDP-GlcNAc (M01003)
GDP-Man biosynthesis, Man => GDP-Man (M01015)
GDP-L-Fuc biosynthesis, L-Fuc => GDP-L-Fuc (M01001)
GDP-Man biosynthesis, Fru-6P => GDP-Man (M01000)
C19-Steroid hormone biosynthesis, pregnenolone => testosterone => dihydrotestosterone (M00976)
